myb71 (jotech/gapseq): L-glutamate biosynthesis I
Organism: an organism or community that the file does not name
5 reactions and 6 genes.

- H2O + L-Glutamine => NH3 + L-Glutamate in the cytosol. L-Glutamine amidohydrolase (EC 3.5.1.38, 3.5.1.2), encoded by MYb71_1_2628.
- H2O + NADP + L-Glutamate <=> H+ + NH3 + NADPH + 2-Oxoglutarate in the cytosol. L-Glutamate:NADP+ oxidoreductase (deaminating) (EC 1.4.1.3, 1.4.1.4), encoded by ((MYb71_1_302 or MYb71_2_533) and MYb71_2_532) or MYb71_1_238.
- H2O + L-Asparagine => NH3 + L-Aspartate in the cytosol. L-Asparagine amidohydrolase (EC 3.5.1.38, 3.5.1.2), encoded by MYb71_1_2628.
- L-Aspartate => NH3 + Fumarate in the cytosol. L-Aspartate ammonia-lyase (EC 3.5.1.38, 3.5.1.2), encoded by MYb71_1_2628 or MYb71_2_1716.
- H2O + D-Glutamine => NH3 + D-Glutamate in the cytosol. D-Glutamine amidohydrolase (EC 3.5.1.38, 3.5.1.2), encoded by MYb71_1_2628.